AGORA2 Acinetobacter sp WC 323: Folate metabolism
Organism: Acinetobacter sp WC 323
24 reactions and 25 genes.

1. 4-amino-4-deoxychorismate synthase (ADCS), EC 2.6.1.85
   chorismate + L-glutamine → 4-amino-4-deoxychorismate + L-glutamate  (cytosol)
   Genes: 903918.3.1547_21.peg or 903918.3.2026_22.peg
   MetaNetX MNXR30623

2. 4-aminobenzoate synthase (ADCL), EC 4.1.3.38
   4-amino-4-deoxychorismate → 4-Aminobenzoate + H+ + Pyruvate  (cytosol)
   Genes: 903918.3.2944.peg
   MetaNetX MNXR467

3. dihydropteroate synthase (DHPS), EC 2.5.1.15
   2-Amino-4-hydroxy-6-hydroxymethyl-7,8-dihydropteridine + 4-Aminobenzoate → Dihydropteroate + H2O  (cytosol)
   Genes: ACINWC323_RS12000
   MetaNetX MNXR1587

4. dihydrofolate synthase (DHFS), EC 6.3.2.12
   ATP + Dihydropteroate + L-glutamate → ADP + 7,8-Dihydrofolate + H+ + phosphate  (cytosol)
   Genes: 903918.3.1871_11_19.peg
   MetaNetX MNXR32670

5. dihydrofolate reductase (DHFOR2), EC 1.5.1.3
   7,8-Dihydrofolate + NADP+ ⇌ Folate + NADPH  (cytosol)
   Genes: ACINWC323_RS15065 or ACINWC323_RS05630
   MetaNetX MNXR2269

6. Dihydrofolate Reductase (DHFR), EC 1.5.1.3
   7,8-Dihydrofolate + H+ + NADPH ⇌ NADP+ + 5,6,7,8-Tetrahydrofolate  (cytosol)
   Genes: 903918.3.2657_12.peg or 903918.3.716_12.peg
   Rhea 15012; KEGG R00939; MetaNetX MNXR97401

7. TetrahydrofolateL-glutamate gamma-ligase (ADP-forming) (FPGS_tm), EC 6.3.2.17
   ATP + L-glutamate + 5,6,7,8-Tetrahydrofolate → ADP + H+ + phosphate + Tetrahydrofolyl-[Glu](2)  (cytosol)
   Genes: 903918.3.1871_11_19.peg
   MetaNetX MNXR82872

8. dihydropteroate synthase (FOLD3), EC 2.5.1.15
   2-Amino-4-hydroxy-6-hydroxymethyl-7,8-dihydropteridine diphosphate + 4-Aminobenzoate → Dihydropteroate + Diphosphate  (cytosol)
   Genes: 903918.3.1344.peg
   MetaNetX MNXR69004

9. Folylpolyglutamate Synthetase (10Fthf) (FPGS7), EC 6.3.2.17
   10-Formyltetrahydrofolate + ATP + 4 L-glutamate → 10-formyltetrahydrofolate-[Glu](5) + ADP + 3 H2O + H+ + phosphate  (cytosol)
   Genes: ACINWC323_RS09490 and ACINWC323_RS09490
   MetaNetX MNXR81305

10. alkaline phosphatase (Dihydroneopterin) (AKP1), EC 3.1.3.1
   7,8-dihydroneopterin 3-triphosphate(4-) + 3 H2O → Dihydroneopterin + 2 H+ + 3 phosphate  (cytosol)
   Genes: ACINWC323_RS09655 or ACINWC323_RS16165 or ACINWC323_RS12620 or ACINWC323_RS08060
   MetaNetX MNXR603

11. dihydroneopterin aldolase (DHNPA), EC 4.1.2.25
   Dihydroneopterin → 2-Amino-4-hydroxy-6-hydroxymethyl-7,8-dihydropteridine + glycolaldehyde  (cytosol)
   Genes: 903918.3.753_7.peg
   MetaNetX MNXR1567

12. 2-amino-4-hydroxy-6-hydroxymethyldihydropteridine diphosphokinase (HPPK), EC 2.7.6.3
   2-Amino-4-hydroxy-6-hydroxymethyl-7,8-dihydropteridine + ATP → 2-Amino-4-hydroxy-6-hydroxymethyl-7,8-dihydropteridine diphosphate + AMP + H+  (cytosol)
   Genes: 903918.3.752.peg or 903918.3.888.peg
   MetaNetX MNXR55638

13. Meso-diaminopimelate D-dehydrogenase (DAPMDH), EC 1.4.1.16
   meso-2,6-Diaminoheptanedioate + H2O + NADP+ ⇌ H+ + L-2-Amino-6-oxopimelate + NADPH + Ammonium  (cytosol)
   Genes: 903918.3.3021.peg
   MetaNetX MNXR93769

14. Dihydroneopterin triphosphate pyrophosphatase (DNTPPA), EC 3.6.1.-
   7,8-dihydroneopterin 3-triphosphate(4-) + H2O → Dihydroneopterin monophosphate + H+ + Diphosphate  (cytosol)
   MetaNetX MNXR1717

15. Dihydroneopterin monophosphate dephosphorylase (DNMPPA), EC 3.6.1.-
   Dihydroneopterin monophosphate + H2O → Dihydroneopterin + phosphate  (cytosol)
   MetaNetX MNXR1716

16. 5-Formethyltetrahydrofolate Cyclo-Ligase (FTHFCL), EC 6.3.3.2
   5-formyltetrahydrofolate(2-) + ATP → ADP + 5,10-Methenyltetrahydrofolate + phosphate  (cytosol)
   Genes: ACINWC323_RS11245
   Rhea 10491; KEGG R02301; MetaNetX MNXR99668

17. Methenyltetrahydrofolate Cyclohydrolase (MTHFC), EC 3.5.4.9
   H2O + 5,10-Methenyltetrahydrofolate ⇌ 10-Formyltetrahydrofolate + H+  (cytosol)
   Genes: ACINWC323_RS11810 and ACINWC323_RS11810
   Rhea 23703; KEGG R01655; MetaNetX MNXR101748

18. formyltetrahydrofolate deformylase (FTHFD), EC 3.5.1.10
   10-Formyltetrahydrofolate + H2O → Formate + H+ + 5,6,7,8-Tetrahydrofolate  (cytosol)
   Genes: ACINWC323_RS05595
   MetaNetX MNXR2317

19. Methylenetetrahydrofolate Dehydrogenase (NADP) (MTHFD), EC 1.5.1.5
   5,10-Methylenetetrahydrofolate + NADP+ ⇌ 5,10-Methenyltetrahydrofolate + NADPH  (cytosol)
   Genes: ACINWC323_RS11810 and ACINWC323_RS11810
   Rhea 22815; KEGG R01220; MetaNetX MNXR101749

20. methylenetetrahydrofolate reductase NADPH2 (METFR), EC 1.5.1.20
   5-Methyltetrahydrofolate + NADP+ ⇌ 2 H+ + 5,10-Methylenetetrahydrofolate + NADPH  (cytosol)
   Genes: ACINWC323_RS04320 or ACINWC323_RS14030
   MetaNetX MNXR3645

21. GTP 7, 8-8, 9-Dihydrolase (r0120), EC 3.5.4.16
   GTP + H2O → Formamidopyrimidine nucleoside triphosphate  (cytosol)
   Genes: ACINWC323_RS11045
   MetaNetX MNXR2834

22. Formamidopyrimidine Nucleoside Triphosphate 7, 8-8, 9-Dihydrolase (r0775), EC 3.5.4.16
   Formamidopyrimidine nucleoside triphosphate + H2O → 2,5-Diaminopyrimidine nucleoside triphosphate + Formate + H+  (cytosol)
   Genes: ACINWC323_RS11045
   MetaNetX MNXR85297

23. GTP 7, 8-8, 9-Dihydrolase (r0777), EC 3.5.4.16
   2,5-Diaminopyrimidine nucleoside triphosphate → 2,5-Diamino-6-(5-triphosphoryl-3,4-trihydroxy-2-oxopentyl)- amino-4-oxopyrimidine  (cytosol)
   Genes: ACINWC323_RS11045
   MetaNetX MNXR74388

24. 2-Amino-4-Hydroxy-6- (Erythro-1, 2, 3-Trihydroxypropyl) Dihydropteridine Triphosphate 7, 8-8, 9-Dihydrolase (r0708), EC 3.5.4.16
   7,8-dihydroneopterin 3-triphosphate(4-) + H2O → 2,5-Diamino-6-(5-triphosphoryl-3,4-trihydroxy-2-oxopentyl)- amino-4-oxopyrimidine  (cytosol)
   Genes: ACINWC323_RS11045
   MetaNetX MNXR74304